De Novo Triacylglycerol Biosynthesis TG(14:1(9Z)/20:1(11Z)/16:1(9Z)) (SMP0154235)

Organism: Bos taurus
Category: Metabolite Pathway / Metabolic
Propagated by homology from SMP0020860

Description
A triglyceride (TG, triacylglycerol, TAG, or triacylglyceride) is an ester derived from glycerol and three fatty acids. Triglycerides are the main constituents of body fat in humans and other animals, as well as vegetable fat. They are also present in the blood to enable the bidirectional transference of adipose fat and blood glucose from the liver, and are a major component of human skin oils. (Wikipedia) De novo biosynthesis of triglycerides is also known as the phosphatidic acid pathway, and it is mainly associated with the liver and adipose tissue. All membrane-localized enzymes are coloured dark green in the image. First, dihydroxyacetone phosphate (or glycerone phosphate) from glycolysis is used by the cytosolic enzyme glycerol-3-phosphate dehydrogenase [NAD(+)] to synthesize sn-glycerol 3-phosphate. Second, the mitochondrial outer membrane enzyme glycerol-3-phosphate acyltransferase esterifies an acyl-group to the sn-1 position of sn-glycerol 3-phosphate to form 1-acyl-sn-glycerol 3-phosphate (lysophosphatidic acid or LPA). The next three steps are localized to the endoplasmic reticulum membrane. The enzyme 1-acyl-sn-glycerol-3-phosphate acyltransferase converts LPA into phosphatidic acid (1,2-diacyl-sn-glycerol 3-phosphate) by esterifying an acyl-group to the sn-2 position of the glycerol backbone. Next, magnesium-dependent phosphatidate phosphatase catalyzes the conversion of phosphatidic acid into diacylglycerol. Last, the enzyme diacylglycerol O-acyltransferase synthesizes triacylglycerol from diacylglycerol and a fatty acyl-CoA.

Reactions among these elements
1. Dihydroxyacetone phosphate + NADH => Glycerol 3-phosphate + NAD; enzyme: Glycerol-3-phosphate dehydrogenase [NAD(+)], cytoplasmic (GPD1)
2. Myristoleoyl-CoA + Glycerol 3-phosphate => Coenzyme A + LysoPA(14:1(9Z)/0:0); enzyme: Glycerol-3-phosphate acyltransferase (GNPAT)
3. LysoPA(14:1(9Z)/0:0) + Gondoyl-CoA => Coenzyme A + PA(14:1(9Z)/20:1(11Z)); enzyme: 1-Acyl-sn-glycerol-3-phosphate acyltransferase (AGPAT1)
4. PA(14:1(9Z)/20:1(11Z)) + Water => DG(14:1(9Z)/20:1(11Z)/0:0) + Phosphate; enzyme: Phosphatidate phosphatase
5. DG(14:1(9Z)/20:1(11Z)/0:0) + Palmitoleyl-CoA => TG(14:1(9Z)/20:1(11Z)/16:1(9Z)) + Coenzyme A; enzyme: Diacylglycerol O-acyltransferase

Proteins
Glycerol-3-phosphate dehydrogenase [NAD(+)], cytoplasmic (GPD1, Q5EA88)

Metabolites
Coenzyme A; DG(14:1(9Z)/20:1(11Z)/0:0); Dihydroxyacetone phosphate; Glycerol 3-phosphate; Gondoyl-CoA; Hydrogen Ion; LysoPA(14:1(9Z)/0:0); Myristoleoyl-CoA; NAD; NADH; PA(14:1(9Z)/20:1(11Z)); Palmitoleyl-CoA; Phosphate; TG(14:1(9Z)/20:1(11Z)/16:1(9Z)); Water

References
PMID 16305752, PMID 16276094, PMID 11860120, PMID 19393038, PMID 11827942, PMID 12077321